Nucleotide interconversion in Bacteroides xylanisolvens XB1A
Subsystem of AGORA2 Bacteroides xylanisolvens XB1A, a genome-scale metabolic model of Bacteroides xylanisolvens XB1A, version 2.01. It holds 63 reactions and 35 genes.

reaction | equation | compartment | EC | gene rule | PMID
23PDE2: 2,3-Cyclic UMP 3-nucleotidohydrolase | 2,3-cyclic UMP(1-) + H2O -> 3-UMP(2-) + H+ | cytosol | 3.1.4.16 | 657309.4.peg.2384 or (657309.4.peg.4485 and 657309.4.peg.4486) | -
23PDE4: 2,3-Cyclic CMP 3-nucleotidohydrolase | 2,3-Cyclic CMP + H2O -> 3-cmp + H+ | cytosol | 3.1.4.16 | 657309.4.peg.2384 or (657309.4.peg.4485 and 657309.4.peg.4486) | -
23PDE7: 2,3-Cyclic AMP 3-nucleotidohydrolase | 2,3-Cyclic AMP + H2O -> 3-AMP(2-) + H+ | cytosol | 3.1.4.16 | 657309.4.peg.2384 or (657309.4.peg.4485 and 657309.4.peg.4486) | -
23PDE9: 2,3-Cyclic GMP 3-nucleotidohydrolase | 2,3-Cyclic GMP + H2O -> 3-GMP + H+ | cytosol | 3.1.4.16 | 657309.4.peg.2384 or (657309.4.peg.4485 and 657309.4.peg.4486) | -
ADK1: Adenylate Kinase | AMP + ATP <-> 2 ADP | cytosol | 2.7.4.3 | 657309.4.2368_17.peg | -
ADK3: Adentylate Kinase (GTP) | AMP + GTP <-> ADP + GDP | cytosol | 2.7.4.10, 2.7.4.4 | 657309.4.2368_17.peg | -
ADPRDP: ADPribose Diphosphatase | ADPribose + H2O -> AMP + 2 H+ + alpha-D-Ribose 5-phosphate | cytosol | 3.6.1.13 | 657309.4.peg.252 | -
ADSELK: Adenylyl-Selenate Kinase | Adenylylselenate + ATP -> 3-Phosphoadenylylselenate + ADP + H+ | cytosol | 2.7.1.25 | 657309.4.peg.414 | -
ADSS: Adenylosuccinate Synthase | L-aspartate + GTP + IMP -> N6-(1,2-Dicarboxyethyl)-AMP + GDP + 2 H+ + phosphate | cytosol | 6.3.4.4 | 657309.4.262.peg | -
AMPN: AMP nucleosidase | AMP + H2O -> Adenine + alpha-D-Ribose 5-phosphate | cytosol | 3.2.2.4 | 657309.4.peg.4044 | -
PUNP1: Purine-Nucleoside Phosphorylase (Adenosine) | Adenosine + phosphate <-> Adenine + alpha-D-Ribose 1-phosphate | cytosol | 2.4.2.1 | 657309.4.peg.2610 or 657309.4.peg.562 | -
PUNP7: Purine-Nucleoside Phosphorylase (Xanthosine) | phosphate + xanthosine <-> alpha-D-Ribose 1-phosphate + Xanthine | cytosol | 2.4.2.-, 2.4.2.1 | 657309.4.peg.2610 or 657309.4.peg.562 | -
BPNT: 3, 5-Bisphosphate Nucleotidase | H2O + adenosine 3,5-bismonophosphate(4-) -> AMP + phosphate | cytosol | 3.1.3.7, 3.1.3.97 | 657309.4.peg.412 | -
CYTDK1: ATPcytidine 5-Phosphotransferase | ATP + Cytidine -> ADP + CMP + H+ | cytosol | 2.7.1.213, 2.7.1.48 | 657309.4.peg.3181 or 657309.4.peg.480 | -
CYTDK2: cytidine kinase (GTP) | Cytidine + GTP -> CMP + GDP + H+ | cytosol | 2.7.1.213, 2.7.1.48 | 657309.4.peg.3181 or 657309.4.peg.480 | -
CYTK1: Cytidylate Kinase (CMP) | ATP + CMP <-> ADP + CDP | cytosol | 2.7.4.14, 2.7.4.25 | 657309.4.peg.4779 or 657309.4.peg.4820 | -
ADK5: adenylate kinase (CTP) | AMP + CTP <-> ADP + CDP | cytosol | - | 657309.4.2368_17.peg | -
NDPK3: Nucleoside-Diphosphate Kinase (ATP:CDP) | ATP + CDP <-> ADP + CTP | cytosol | 2.7.4.6 | 657309.4.peg.1862 | -
RNTR3: ribonucleoside-triphosphate reductase (CTP) | CTP + Reduced thioredoxin -> dCTP + H2O + Oxidized thioredoxin | cytosol | 1.17.4.2 | 657309.4.peg.109 | -
ADK8: adenylate kinase (dCTP) | AMP + dCTP <-> ADP + dCDP | cytosol | - | 657309.4.2368_17.peg | -
CYTK2: Cytidylate Kinase (dCMP) | ATP + dCMP <-> ADP + dCDP | cytosol | 2.7.4.13, 2.7.4.14, 2.7.4.25 | 657309.4.peg.4779 or 657309.4.peg.4820 | -
NDPK7: Nucleoside-Diphosphate Kinase (ATP:dCDP) | ATP + dCDP <-> ADP + dCTP | cytosol | 2.7.4.6 | 657309.4.peg.1862 | -
DGK1: Deoxyguanylate Kinase (dGMP:ATP) | ATP + dGMP <-> ADP + dGDP | cytosol | 2.7.4.12, 2.7.4.13, 2.7.4.8 | 657309.4.peg.121 | -
ADK9: adenylate kinase (dGTP) | AMP + dGTP <-> ADP + dGDP | cytosol | - | 657309.4.2368_17.peg | -
NDPK5: Nucleoside-Diphosphate Kinase (ATP:dGDP) | ATP + dGDP <-> ADP + dGTP | cytosol | 2.7.4.6 | 657309.4.peg.1862 | -
NTPTP1: Nucleoside triphosphate tripolyhydrolase | dGTP + H2O -> Deoxyguanosine + triphosphate(5-) | cytosol | 3.1.5.1 | 657309.4.peg.1579 or 657309.4.peg.2136 | -
ADK2: adenylate kinase (Inorganic triphosphate) | AMP + triphosphate(5-) <-> ADP + Diphosphate | cytosol | 2.7.4.3 | 657309.4.peg.2368 | -
DURIK1: Deoxyuridine Kinase (ATP:Deoxyuridine) | ATP + Deoxyuridine -> ADP + dUMP + H+ | cytosol | 2.7.1.145, 2.7.1.21 | 657309.4.peg.4619 | -
TMDS: Thymidylate Synthase | dUMP + 5,10-Methylenetetrahydrofolate -> 7,8-Dihydrofolate + dTMP | cytosol | 2.1.1.45 | 657309.4.25_20.peg | -
DTMPK: DTMP Kinase | ATP + dTMP -> ADP + dTDP | cytosol | 2.7.4.12, 2.7.4.13, 2.7.4.9 | - | -
ADK10: adenylate kinase (dTTP) | AMP + dTTP <-> ADP + dTDP | cytosol | - | 657309.4.2368_17.peg | -
NDPK4: Nucleoside-Diphosphate Kinase (ATP:dTDP) | ATP + dTDP <-> ADP + dTTP | cytosol | 2.7.4.6 | 657309.4.peg.1862 | -
URIDK3: ATP:dUMP Phosphotransferase | ATP + dUMP <-> ADP + dUDP | cytosol | 3.2.1.18 | 657309.4.peg.4646 | -
ADK11: adenylate kinase (dUTP) | AMP + dUTP <-> ADP + dUDP | cytosol | - | 657309.4.2368_17.peg | -
NDPK6: Nucleoside-Diphosphate Kinase (ATP:dUDP) | ATP + dUDP <-> ADP + dUTP | cytosol | 2.7.4.6 | 657309.4.peg.1862 | -
DURIPP: Deoxyuridine Phosphorylase | Deoxyuridine + phosphate <-> 2-Deoxy-D-ribose 1-phosphate + uracil | cytosol | 2.4.2.1, 2.4.2.2, 2.4.2.3, 2.4.2.4 | 657309.4.peg.2610 or 657309.4.peg.562 | -
IMPD: IMP Dehydrogenase | H2O + IMP + NAD+ -> H+ + NADH + Xanthosine 5-phosphate | cytosol | 1.1.1.205 | 657309.4.2189_19.peg or 657309.4.4529_19.peg | -
GMPS2: GMP Synthase | ATP + L-glutamine + H2O + Xanthosine 5-phosphate -> AMP + L-glutamate + GMP + 2 H+ + Diphosphate | cytosol | 6.3.5.2 | 657309.4.3723_17.peg | -
GK1: Guanylate Kinase (GMP:ATP) | ATP + GMP <-> ADP + GDP | cytosol | 2.7.4.8 | 657309.4.peg.121 | -
GK2: guanylate kinase (GMPdATP) | dATP + GMP <-> dADP + GDP | cytosol | 2.7.4.8 | 657309.4.peg.121 | -
ADK7: adenylate kinase (dATP) | AMP + dATP <-> ADP + dADP | cytosol | - | 657309.4.2368_17.peg | -
NDPK8: Nucleoside-Diphosphate Kinase (ATP:dADP) | ATP + dADP <-> ADP + dATP | cytosol | 2.7.4.6 | 657309.4.peg.1862 | -
r0345: ATP:AMP Phosphotransferase Ec:2.7.4.11 | ATP + dAMP(2-) <-> ADP + dADP | cytosol | 2.7.4.11 | 657309.4.peg.2368 | -
NTD9: 5-Nucleotidase (GMP) | GMP + H2O -> Guanosine + phosphate | cytosol | 3.1.3.5 | (657309.4.peg.4485 and 657309.4.peg.4486) or (657309.4.peg.518 and 657309.4.peg.519) | -
NTD10: 5-Nucleotidase (XMP) | H2O + Xanthosine 5-phosphate -> phosphate + xanthosine | cytosol | 3.1.3.5 | (657309.4.peg.4485 and 657309.4.peg.4486) or (657309.4.peg.518 and 657309.4.peg.519) | -
NDPK1: Nucleoside-Diphosphate Kinase (ATP:GDP) | ATP + GDP <-> ADP + GTP | cytosol | 2.7.4.6 | 657309.4.peg.1862 | -
NDPK2: Nucleoside-Diphosphate Kinase (ATP:UDP) | ATP + UDP <-> ADP + UTP | cytosol | 2.7.4.6 | 657309.4.1862_16.peg | -
CTPS1: CTP Synthase (NH3) | ATP + Ammonium + UTP -> ADP + CTP + 2 H+ + phosphate | cytosol | 6.3.4.2 | 657309.4.peg.346 | -
CYTDK4: UTPcytidine 5-phosphotransferase | Cytidine + UTP -> CMP + H+ + UDP | cytosol | 2.7.1.48 | 657309.4.peg.3181 or 657309.4.peg.480 | -
RNTR4: ribonucleoside-triphosphate reductase (UTP) | Reduced thioredoxin + UTP -> dUTP + H2O + Oxidized thioredoxin | cytosol | 1.17.4.2 | 657309.4.peg.109 | -
UTPATPT: Uridine triphosphate:AMP phosphotransferase | AMP + UTP <-> ADP + UDP | cytosol | 2.7.4.10 | 657309.4.2368_17.peg | -
NTD6: 5-Nucleotidase (dAMP) | dAMP(2-) + H2O -> 2-deoxyadenosine + phosphate | cytosol | 3.1.3.5, 3.1.3.89 | (657309.4.peg.4485 and 657309.4.peg.4486) or (657309.4.peg.518 and 657309.4.peg.519) | -
NTD7: 5-Nucleotidase (AMP) | AMP + H2O -> Adenosine + phosphate | cytosol | 3.1.3.5 | (657309.4.peg.4485 and 657309.4.peg.4486) or (657309.4.peg.518 and 657309.4.peg.519) | -
NTD8: 5-Nucleotidase (dGMP) | dGMP + H2O -> Deoxyguanosine + phosphate | cytosol | 3.1.3.5, 3.1.3.89 | (657309.4.peg.4485 and 657309.4.peg.4486) or (657309.4.peg.518 and 657309.4.peg.519) | -
PPGPPDP: guanosine-3,5-bis(diphosphate) 3-diphosphatase | H2O + Guanosine 3,5-bis(diphosphate) -> GDP + Diphosphate | cytosol | 3.1.7.2 | 657309.4.peg.1945 | -
RNTR1: ribonucleoside-triphosphate reductase (ATP) | ATP + Reduced thioredoxin -> dATP + H2O + Oxidized thioredoxin | cytosol | 1.17.4.2 | 657309.4.peg.109 | -
RNTR2: ribonucleoside-triphosphate reductase (GTP) | GTP + Reduced thioredoxin -> dGTP + H2O + Oxidized thioredoxin | cytosol | 1.17.4.2 | 657309.4.peg.109 | -
SADT: Sulfate Adenylyltransferase | ATP + H+ + sulfate -> 5-adenylyl sulfate(2-) + Diphosphate | cytosol | 2.7.7.4 | 657309.4.415_10.peg or 657309.4.416_9.peg | -
ADSK: Adenylyl-Sulfate Kinase | 5-adenylyl sulfate(2-) + ATP -> ADP + H+ + Phosphoadenosine phosphosulfate | cytosol | 2.7.1.25 | 657309.4.414.peg | -
TMDK1: Thymidine Kinase (ATP:Thymidine) | ATP + Thymidine -> ADP + dTMP + H+ | cytosol | 2.7.1.145, 2.7.1.21 | 657309.4.peg.4619 | -
UMPK: UMP Kinase | ATP + UMP <-> ADP + UDP | cytosol | 2.7.4.14, 2.7.4.22, 2.7.4.4 | 657309.4.peg.4646 | -
CYTDK3: ITPcytidine 5-phosphotransferase | Cytidine + ITP(3-) -> CMP + H+ + IDP(3-) | cytosol | 2.7.4.14 | 657309.4.peg.4779 or 657309.4.peg.4820 | -
NDPK9: Nucleoside-Diphosphate Kinase (ATP:IDP) | ATP + IDP(3-) <-> ADP + ITP(3-) | cytosol | 2.7.4.6 | 657309.4.peg.1862 | -

Genes: 657309.4.peg.2384, 657309.4.peg.4485, 657309.4.peg.4486, 657309.4.2368_17.peg, 657309.4.peg.2368, 657309.4.peg.252, 657309.4.peg.414, 657309.4.414.peg, 657309.4.262.peg, 657309.4.peg.4044, 657309.4.peg.412, 657309.4.peg.346, 657309.4.peg.3181, 657309.4.peg.480, 657309.4.peg.4779, 657309.4.peg.4820, 657309.4.peg.121, 657309.4.peg.4619, 657309.4.peg.2610, 657309.4.peg.562, 657309.4.3723_17.peg, 657309.4.2189_19.peg, 657309.4.4529_19.peg, 657309.4.peg.1862, 657309.4.1862_16.peg, 657309.4.peg.518, 657309.4.peg.519, 657309.4.peg.1579, 657309.4.peg.2136, 657309.4.peg.1945, 657309.4.peg.109, 657309.4.415_10.peg, 657309.4.416_9.peg, 657309.4.25_20.peg, 657309.4.peg.4646